Lactobacillus plantarum strain RI-147 (Tjmoutinho/Lactobacillus): Folate biosynthesis
Organism: Lactiplantibacillus plantarum
10 reactions and 8 genes.
The model file names no subsystems; reactions are grouped by the subsystem or pathway that their identifiers have in BiGG, VMH, KEGG or MetaCyc, so a group may be only a fragment of its pathway.

reaction | equation | compartment | EC | gene rule | PMID
rxn02504_c: 2-amino-4-hydroxy-6-(D-erythro-1,2,3-trihydroxypropyl)-7,8-dihydropteridine glycolaldehyde-lyase | Dihydroneopterin <-> Glycolaldehyde + 6-hydroxymethyl dihydropterin | cytosol | 4.1.2.25 | 1590_._379_._peg_._1341 | -
rxn02503_c: ATP:2-amino-4-hydroxy-6-hydroxymethyl-7,8-dihydropteridine 6'-pyrophosphotransferase | ATP + 6-hydroxymethyl dihydropterin <-> AMP + H+ + 2-Amino-4-hydroxy-6-hydroxymethyl-7-8-dihydropteridinediphosphate | cytosol | 2.7.6.3 | 1590_._379_._peg_._1342 | -
rxn02201_c: 2-amino-4-hydroxy-6-hydroxymethyl-7,8-dihydropteridine-diphosphate:4-aminobenzoate 2-amino-4-hydroxydihydropteridine-6-methenyltransferase | ABEE + 2-Amino-4-hydroxy-6-hydroxymethyl-7-8-dihydropteridinediphosphate -> PPi + H+ + Dihydropteroate | cytosol | 2.5.1.15 | 1590_._379_._peg_._1346 or 1590_._379_._peg_._639 | -
rxn02200_c: 2-amino-4-hydroxy-6-hydroxymethyl-7,8-dihydropteridine:4-aminobenzoate 2-amino-4-hydroxydihydropteridine-6-methenyltransferase | ABEE + 6-hydroxymethyl dihydropterin <-> H2O + Dihydropteroate | cytosol | 2.5.1.15 | 1590_._379_._peg_._1346 or 1590_._379_._peg_._639 | -
rxn01603_c: 7,8-dihydropteroate:L-glutamate ligase (ADP-forming) | ATP + L-Glutamate + Dihydropteroate -> ADP + Phosphate + H+ + Dihydrofolate | cytosol | 6.3.2.12, 6.3.2.17 | (1590_._379_._peg_._1344 or 1590_._379_._peg_._2572) and (1590_._379_._peg_._1344 or 1590_._379_._peg_._2572) | -
rxn00302_c: GTP 8,9-hydrolase | H2O + GTP -> Formamidopyrimidine nucleoside triphosphate | cytosol | 3.5.4.16 | 1590_._379_._peg_._1343 or 1590_._379_._peg_._3106 | -
rxn03419_c: formamidopyrimidine nucleoside triphosphate amidohydrolase | H2O + Formamidopyrimidine nucleoside triphosphate <-> Formate + H+ + 2,5-Diaminopyrimidine nucleoside triphosphate | cytosol | 3.5.4.16 | 1590_._379_._peg_._1343 or 1590_._379_._peg_._3106 | -
rxn03421_c: 2,5-Diaminopyrimidine nucleoside triphosphate mutase | 2,5-Diaminopyrimidine nucleoside triphosphate <-> 2,5-Diamino-6-(5'-triphosphoryl-3',4'-trihydroxy-2'-oxopentyl)- amino-4-oxopyrimidine | cytosol | 3.5.4.16 | 1590_._379_._peg_._1343 or 1590_._379_._peg_._3106 | -
rxn03174_c: 2-Amino-4-hydroxy-6-(erythro-1,2,3-trihydroxypropyl) dihydropteridine triphosphate hydrolase | 2,5-Diamino-6-(5'-triphosphoryl-3',4'-trihydroxy-2'-oxopentyl)- amino-4-oxopyrimidine -> H2O + 7,8-Dihydroneopterin 3'-triphosphate | cytosol | 3.5.4.16 | 1590_._379_._peg_._1343 or 1590_._379_._peg_._3106 | -
rxn00689_c: Tetrahydrofolate:L-glutamate gamma-ligase (ADP-forming) | ATP + L-Glutamate + Tetrahydrofolate -> ADP + Phosphate + H+ + THF-L-glutamate | cytosol | 6.3.2.17 | (1590_._379_._peg_._1344 or 1590_._379_._peg_._2572) and (1590_._379_._peg_._1344 or 1590_._379_._peg_._2572) | -